One subsystem of Lactobacillus plantarum strain ATCC 8014 (Tjmoutinho/Lactobacillus), a genome-scale metabolic model of Lactiplantibacillus plantarum: 21 reactions and 41 genes.
The model file names no subsystems; reactions are grouped by the subsystem or pathway that their identifiers have in BiGG, VMH, KEGG or MetaCyc, so a group may be only a fragment of its pathway.

1. ATP:oxaloacetate carboxy-lyase (transphosphorylating;phosphoenolpyruvate-forming), EC 4.1.1.49
   ATP + Oxaloacetate → ADP + CO2 + Phosphoenolpyruvate  (cytosol)
   Genes: 1590_._619_._peg_._2907

2. ITP:oxaloacetate carboxy-lyase (adding ITP; phosphoenolpyruvate-forming), EC 4.1.1.32
   Oxaloacetate + ITP ⇌ CO2 + Phosphoenolpyruvate + IDP  (cytosol)
   Genes: 1590_._619_._peg_._1429

3. ATP:pyruvate 2-O-phosphotransferase, EC 2.7.1.40
   ATP + Pyruvate ⇌ ADP + Phosphoenolpyruvate + H+  (cytosol)
   Genes: 1590_._619_._peg_._1684

4. 2-phospho-D-glycerate hydro-lyase (phosphoenolpyruvate-forming), EC 4.2.1.11
   2-Phospho-D-glycerate ⇌ H2O + Phosphoenolpyruvate  (cytosol)
   Genes: 1590_._619_._peg_._1704 or 1590_._619_._peg_._693

5. Salicin 6-phosphate glucohydrolase, EC 3.2.1.86
   H2O + Salicin-6P → beta-D-Glucose 6-phosphate + Saligenin  (cytosol)
   Genes: (1590_._619_._peg_._1240 or 1590_._619_._peg_._2363 or 1590_._619_._peg_._2364 or 1590_._619_._peg_._2561 or 1590_._619_._peg_._2661 or 1590_._619_._peg_._2993 or 1590_._619_._peg_._3005 or 1590_._619_._peg_._3006 or 1590_._619_._peg_._386 or 1590_._619_._peg_._800) or (1590_._619_._peg_._1240 or 1590_._619_._peg_._2363 or 1590_._619_._peg_._2364 or 1590_._619_._peg_._2561 or 1590_._619_._peg_._2661 or 1590_._619_._peg_._2993 or 1590_._619_._peg_._3005 or 1590_._619_._peg_._3006 or 1590_._619_._peg_._386 or 1590_._619_._peg_._800)

6. beta-D-Glucose 6-phosphate ketol-isomerase, EC 5.3.1.9
   beta-D-Glucose 6-phosphate ⇌ D-fructose-6-phosphate  (cytosol)
   Genes: 1590_._619_._peg_._2130

7. ATP:beta-D-glucose 6-phosphotransferase, EC 2.7.1.1, 2.7.1.2
   ATP + beta-D-Glucose ⇌ ADP + H+ + beta-D-Glucose 6-phosphate  (cytosol)
   Genes: 1590_._619_._peg_._1392

8. alpha-D-Glucose 6-phosphate ketol-isomerase, EC 5.1.3.15, 5.3.1.9
   D-glucose-6-phosphate ⇌ beta-D-Glucose 6-phosphate  (cytosol)
   Genes: 1590_._619_._peg_._2130

9. D-Glyceraldehyde-3-phosphate:NAD+ oxidoreductase(phosphorylating), EC 1.2.1.12, 1.2.1.59
   NAD + Phosphate + Glyceraldehyde3-phosphate ⇌ NADH + H+ + 1,3-Bisphospho-D-glycerate  (cytosol)
   Genes: 1590_._619_._peg_._690

10. ATP:3-phospho-D-glycerate 1-phosphotransferase, EC 2.7.2.3
   ATP + 3-Phosphoglycerate ⇌ ADP + 1,3-Bisphospho-D-glycerate  (cytosol)
   Genes: 1590_._619_._peg_._691

11. GTP:oxaloacetate carboxy-lyase (adding GTP;phosphoenolpyruvate-forming), EC 4.1.1.32
   Oxaloacetate + GTP → CO2 + GDP + Phosphoenolpyruvate  (cytosol)
   Genes: 1590_._619_._peg_._1429

12. (S)-Lactate:NAD+ oxidoreductase, EC 1.1.1.27
   NAD + L-Lactate ⇌ NADH + Pyruvate + H+  (cytosol)
   Genes: (1590_._619_._peg_._1118 or 1590_._619_._peg_._2072 or 1590_._619_._peg_._325 or 1590_._619_._peg_._457 or 1590_._619_._peg_._961) or (1590_._619_._peg_._1118 or 1590_._619_._peg_._2072 or 1590_._619_._peg_._325 or 1590_._619_._peg_._457 or 1590_._619_._peg_._961)

13. pyruvate:thiamin diphosphate acetaldehydetransferase (decarboxylating), EC 1.2.4.1, 2.2.1.6, 4.1.1.1
   Pyruvate + TPP + H+ → CO2 + 2-Hydroxyethyl-ThPP  (cytosol)
   Genes: 1590_._619_._peg_._884 or (1590_._619_._peg_._1904 and 1590_._619_._peg_._1905)

14. 2-(alpha-Hydroxyethyl)thiamine diphosphate:lipoamide, EC 1.2.4.1
   Lipoamide + 2-Hydroxyethyl-ThPP ⇌ TPP + S-Acetyldihydrolipoamide  (cytosol)
   Genes: 1590_._619_._peg_._1904 and 1590_._619_._peg_._1905

15. acetyl-CoA:enzyme N6-(dihydrolipoyl)lysine S-acetyltransferase, EC 2.3.1.12
   Acetyl-CoA + Dihydrolipoamide ⇌ CoA + S-Acetyldihydrolipoamide  (cytosol)
   Genes: 1590_._619_._peg_._1903

16. D-glyceraldehyde-3-phosphate aldose-ketose-isomerase, EC 5.3.1.1
   Glyceraldehyde3-phosphate ⇌ Glycerone-phosphate  (cytosol)
   Genes: 1590_._619_._peg_._692

17. Arbutin 6-phosphate glucohydrolase, EC 3.2.1.86
   H2O + Arbutin-6P → Quinol + beta-D-Glucose 6-phosphate  (cytosol)
   Genes: (1590_._619_._peg_._1240 or 1590_._619_._peg_._2363 or 1590_._619_._peg_._2364 or 1590_._619_._peg_._2561 or 1590_._619_._peg_._2661 or 1590_._619_._peg_._2993 or 1590_._619_._peg_._3005 or 1590_._619_._peg_._3006 or 1590_._619_._peg_._386 or 1590_._619_._peg_._800) or (1590_._619_._peg_._1240 or 1590_._619_._peg_._2363 or 1590_._619_._peg_._2364 or 1590_._619_._peg_._2561 or 1590_._619_._peg_._2661 or 1590_._619_._peg_._2993 or 1590_._619_._peg_._3005 or 1590_._619_._peg_._3006 or 1590_._619_._peg_._386 or 1590_._619_._peg_._800)

18. 2-Phospho-D-glycerate 2,3-phosphomutase, EC 5.4.2.1, 5.4.2.11, 5.4.2.12
   2-Phospho-D-glycerate ⇌ 3-Phosphoglycerate  (cytosol)
   Genes: 1590_._619_._peg_._2699 or 1590_._619_._peg_._567

19. Ethanol:NAD+ oxidoreductase, EC 1.1.1.1, 1.1.1.71
   NAD + Ethanol ⇌ NADH + H+ + Acetaldehyde  (cytosol)
   Genes: (1590_._619_._peg_._1472 or 1590_._619_._peg_._2448 or 1590_._619_._peg_._2587 or 1590_._619_._peg_._301 or 1590_._619_._peg_._3123) or (1590_._619_._peg_._1472 or 1590_._619_._peg_._2448 or 1590_._619_._peg_._2587 or 1590_._619_._peg_._301 or 1590_._619_._peg_._3123)

20. alpha-D-Glucose 1-phosphate 1,6-phosphomutase, EC 5.4.2.2, 5.4.2.5
   Glucose-1-phosphate ⇌ D-glucose-6-phosphate  (cytosol)
   Genes: 1590_._619_._peg_._669 or (1590_._619_._peg_._26 or 1590_._619_._peg_._76)

21. D-glucose 1-epimerase, EC 5.1.3.3
   D-Glucose ⇌ beta-D-Glucose  (cytosol)
   Genes: 1590_._619_._peg_._2970 or 1590_._619_._peg_._727

Subsystem: Glycolysis / Gluconeogenesis